Lactobacillus panis DSM 6035 (Tjmoutinho/Lactobacillus): One carbon pool by folate
Organism: Limosilactobacillus panis DSM 6035
11 reactions and 8 genes.
The model file names no subsystems; reactions are grouped by the subsystem or pathway that their identifiers have in BiGG, VMH, KEGG or MetaCyc, so a group may be only a fragment of its pathway.

reaction | equation | compartment | EC | gene rule | PMID
rxn00910_c: 5-methyltetrahydrofolate:NADP+ oxidoreductase | NADP + 5-Methyltetrahydrofolate ⇌ NADPH + H+ + 5-10-Methylenetetrahydrofolate | cytosol | 1.5.1.20 | 1423782_._4_._peg_._998 | -
rxn00907_c: 5,10-methylenetetrahydrofolate:NADP+ oxidoreductase | NADP + 5-10-Methylenetetrahydrofolate ⇌ NADPH + 5-10-Methenyltetrahydrofolate | cytosol | 1.5.1.5 | (1423782_._4_._peg_._800 or 1423782_._4_._peg_._997) and (1423782_._4_._peg_._800 or 1423782_._4_._peg_._997) | -
rxn01211_c: 5,10-Methenyltetrahydrofolate 5-hydrolase(decyclizing) | H2O + 5-10-Methenyltetrahydrofolate ⇌ H+ + 10-Formyltetrahydrofolate | cytosol | 3.5.4.9 | 1423782_._4_._peg_._403 or ((1423782_._4_._peg_._800 or 1423782_._4_._peg_._997) and (1423782_._4_._peg_._800 or 1423782_._4_._peg_._997)) | -
rxn00690_c: Formate:tetrahydrofolate ligase (ADP-forming) | ATP + Formate + Tetrahydrofolate ⇌ ADP + Phosphate + 10-Formyltetrahydrofolate | cytosol | 6.3.4.3 | 1423782_._4_._peg_._403 | -
rxn03005_c: rxn03005 | 2 H+ + Tetrahydrofolate + N-Formyl-GAR ⇌ H2O + 5-10-Methenyltetrahydrofolate + GAR | cytosol | 2.1.2.2 | 1423782_._4_._peg_._419 | -
rxn01652_c: S-Aminomethyldihydrolipoylprotein:(6S)-tetrahydrofolate aminomethyltransferase (ammonia-forming) | H2O + 5-10-Methenyltetrahydrofolate ⇌ H+ + 5-Formyltetrahydrofolate | cytosol | 2.1.2.10 | 1423782_._4_._peg_._419 | -
rxn02283_c: 5-Formyltetrahydrofolate:L-glutamate N-formiminotransferase | L-Glutamate + 5-Formyltetrahydrofolate ⇌ H+ + Tetrahydrofolate + N-Formyl-L-glutamate | cytosol | 2.1.2.5 | 1423782_._4_._peg_._788 | -
rxn00686_c: 5,6,7,8-Tetrahydrofolate:NADP+ oxidoreductase | NADP + Tetrahydrofolate ⇌ NADPH + H+ + Dihydrofolate | cytosol | 1.5.1.3 | 1423782_._4_._peg_._1166 | -
rxn01602_c: Dihydrofolate:NADP+ oxidoreductase | NADP + Dihydrofolate ⇌ NADPH + H+ + Folate | cytosol | 1.5.1.3 | 1423782_._4_._peg_._1166 | -
rxn01653_c: 5-Formyltetrahydrofolate cyclo-ligase (ADP-forming) | ATP + 5-Formyltetrahydrofolate → ADP + Phosphate + 5-10-Methenyltetrahydrofolate | cytosol | 6.3.3.2 | 1423782_._4_._peg_._1277 | -
rxn04954_c: 5-methyltetrahydrofolate:NAD+ oxidoreductase | NAD + 5-Methyltetrahydrofolate ⇌ NADH + H+ + 5-10-Methylenetetrahydrofolate | cytosol | 1.5.1.20 | 1423782_._4_._peg_._998 | -